One subsystem of blankName (saracardoso/Metabolic_Models), a genome-scale metabolic model of Homo sapiens: 455 reactions and 65 genes (part 3 of 3).

- (5Z,8Z,11Z,14Z,17Z)-eicosapentaenoyl-CoA + H+ + malonyl-CoA => CO2 + CoA + 3-oxo-docosa-7,10,13,16,19-all-cis-pentaenoyl-CoA in the endoplasmic reticulum. RE3120R (EC 1.2.1.48), encoded by ELOVL5 or ELOVL1 or ELOVL6 or ELOVL2. PMID 10970790.
- H+ + NADPH + 3-oxo-docosa-7,10,13,16,19-all-cis-pentaenoyl-CoA <=> NADP+ + 3(S)-hydroxy-docosa-7,10,13,16,19-all-cis-pentaenoyl-CoA in the endoplasmic reticulum. RE3121R (EC 6.2.1.24), encoded by ELOVL1. PMID 10970790.
- 3(S)-hydroxy-docosa-7,10,13,16,19-all-cis-pentaenoyl-CoA <=> H2O + 2-trans-7,10,13,16,19-all-cis-docosahexaenoyl-CoA in the endoplasmic reticulum. RE3122R (EC 1.2.1.48), encoded by ELOVL1. PMID 10970790.
- H+ + NADPH + 2-trans-7,10,13,16,19-all-cis-docosahexaenoyl-CoA <=> (7Z,10Z,13Z,16Z,19Z)-docosapentaenoyl-CoA + NADP+ in the endoplasmic reticulum. RE3119R (EC 1.14.11.18), encoded by ELOVL1. PMID 10970790.
- (4Z,7Z,10Z,13Z,16Z,19Z)-docosahexaenoyl-CoA + 3 H+ + NADPH => (7Z,10Z,13Z,16Z)-docosatetraenoyl-CoA + NADP+ in the cytosol. RE3147C, no gene assigned. PMID 10970790. Closed in the default model.
- (7Z,10Z,13Z,16Z)-docosatetraenoyl-CoA + malonyl-CoA => 3-oxo-tetracosa-9,12,15,18,21-all-cis-pentaenoyl-CoA + CO2 + CoA + H+ in the cytosol. RE3148C, encoded by ELOVL5 or ELOVL4 or ELOVL6 or ELOVL2. PMID 10970790.
- (4Z,7Z,10Z,13Z,16Z,19Z)-docosahexaenoyl-CoA + 3 H+ + NADPH <=> (7Z,10Z,13Z,16Z)-docosatetraenoyl-CoA + NADP+ in the endoplasmic reticulum. RE3147R, encoded by ELOVL1. PMID 10970790.
- H+ + linoleoyl-CoA + malonyl-CoA => CO2 + CoA + 3-oxoeicosa-cis,cis-11,14-dienoyl-CoA in the endoplasmic reticulum. RE3161R, encoded by ELOVL5 or ELOVL1 or ELOVL6 or ELOVL2. PMID 10970790.
- H+ + NADPH + 3-oxoeicosa-cis,cis-11,14-dienoyl-CoA <=> NADP+ + (3S)-hydroxy-eicosa-cis,cis-11,14-dienoyl-CoA in the endoplasmic reticulum. RE3162R, encoded by ELOVL1. PMID 10970790.
- (3S)-hydroxy-eicosa-cis,cis-11,14-dienoyl-CoA <=> H2O + trans,cis,cis-2,11,14-eicosatrienoyl-CoA in the endoplasmic reticulum. RE3163R, encoded by ELOVL1. PMID 10970790.
- H+ + NADPH + trans,cis,cis-2,11,14-eicosatrienoyl-CoA <=> (11Z,14Z)-eicosadienoyl-CoA + NADP+ in the endoplasmic reticulum. RE3164R, encoded by ELOVL1. PMID 10970790.
- dihomo-gamma-linolenoyl-CoA + H+ + malonyl-CoA => CO2 + CoA + 3-oxo-docosa-cis,cis,cis-10,13,16-trienoyl-CoA in the endoplasmic reticulum. RE3165R, encoded by ELOVL5 or ELOVL1 or ELOVL6 or ELOVL2. PMID 10970790.
- H+ + NADPH + 3-oxo-docosa-cis,cis,cis-10,13,16-trienoyl-CoA <=> NADP+ + 3(S)-hydroxy-10,13,16-all-cis-docosatrienoyl-CoA in the endoplasmic reticulum. RE3166R (EC 6.2.1.3), encoded by ELOVL1. PMID 10970790.
- 3(S)-hydroxy-10,13,16-all-cis-docosatrienoyl-CoA <=> H2O + trans,cis,cis,cis-2,10,13,16-docosatetraenoyl-CoA in the endoplasmic reticulum. RE3167R (EC 1.3.1.70), encoded by ELOVL1. PMID 10970790.
- H+ + NADPH + trans,cis,cis,cis-2,10,13,16-docosatetraenoyl-CoA <=> 10,13,16-docosatrienoyl-CoA + NADP+ in the endoplasmic reticulum. RE3168R (EC 2.3.1.16), encoded by ELOVL1. PMID 10970790.
- tiglyl-CoA [mitochondria] <=> tiglyl-CoA [cytosol]. Transport of 2-Methylcrotonoyl Coenzyme A into Cytosol, encoded by DBI. PMID 20511713, 11859412, 16908521, 8001684.
- (R)-3-hydroxybutanoyl-CoA [mitochondria] <=> (R)-3-hydroxybutanoyl-CoA [cytosol]. Transport of (R)-3-Hydroxybutanoyl Coenzyme A into Cytosol, encoded by DBI. PMID 20511713, 11859412, 16908521, 8001684.
- Decenoyl Carnitine [cytosol] => Decenoyl Carnitine [extracellular]. Transport of Decenoyl Carnitine into Extra Cellular Space, no gene assigned. PMID 19720082. Closed in the default model.
- O-butanoylcarnitine [cytosol] => O-butanoylcarnitine [extracellular]. Transport of Butyryl Carnitine into the Extra Cellular Space (EC 1.1.1.62), no gene assigned. PMID 19720082. Closed in the default model.
- Octenoyl Carnitine [cytosol] => Octenoyl Carnitine [extracellular]. Transport of Octenoyl Carnitine into the Extra Cellular Space, no gene assigned. PMID 12828998. Closed in the default model.
- L-octanoylcarnitine [cytosol] => L-octanoylcarnitine [extracellular]. Transport of Octanoyl Carnitine into the Extra Cellular Space, no gene assigned. PMID 19720082. Closed in the default model.
- decanoic acid [cytosol] <=> decanoic acid [endoplasmic reticulum]. Transport of Decanoate (N-C10:0) into the E.R. by Diffusion, no gene assigned. PMID 20086080, 16829065, 19801636, 10446294.
- H+ + NADPH + O2 + decanoic acid => H2O + NADP+ + W-Hydroxydecanoicacid in the endoplasmic reticulum. Fatty Acid Omega Oxidation (Mc10->W-Ohmc10), Endoplasmatic Reticulum, encoded by CYP4F2 and CYP4F3.
- W-Hydroxydecanoicacid [endoplasmic reticulum] <=> W-Hydroxydecanoicacid [cytosol]. Transport of W-Hydroxydecanoic Acid by Diffusion, no gene assigned. PMID 10331655, 11478366.
- H2O + 2 NAD+ + W-Hydroxydecanoicacid => 3 H+ + 2 NADH + Sebacicacid in the cytosol. Fatty Acid Omega Oxidation (W-Ohmc10->Dc10), encoded by ALDH3A2 and ADH5.
- ATP + CoA + Sebacicacid => AMP + PPi + Sebacoyl Coenzyme A in the cytosol. Activation of Sebacic Acidd, no gene assigned. PMID 16103133. Closed in the default model.
- Dodecenoyl Carnitine [cytosol] => Dodecenoyl Carnitine [extracellular]. Transport of Dodecenoyl Carnitine into Extra Cellular Space, no gene assigned. PMID 20026021. Closed in the default model.
- Decadienoyl Carnitine [cytosol] => Decadienoyl Carnitine [extracellular]. Transport of Decadienoyl Carnitine into the Extra Cellular Space, no gene assigned. PMID 21215187. Closed in the default model.
- ATP [cytosol] + cis-erucic acid [extracellular] + CoA [cytosol] => AMP [cytosol] + PPi [cytosol] + 13-Docosenoyl Coenzyme A [cytosol]. Absorption Or Uptake of 13-Docosenoic Acid into Cells, encoded by SLC27A5 or SLC27A6 or SLC27A1 or SLC27A2 or SLC27A3 or SLC27A4. PMID 16868315, 17901542, 16357361, 17495600.
- behenic acid [cytosol] <=> behenic acid [endoplasmic reticulum]. Transport of Docosanoic Acid by Diffusion, no gene assigned. PMID 10331655, 11478365.
- behenic acid + 2 H+ + 3 NADPH + 3 O2 => 4 H2O + 3 NADP+ + Docosanedioicacid in the endoplasmic reticulum. Fatty Acid Omega Oxidation by Hydroxylases (C22->C22Dc), Endoplasmatic Reticulum, encoded by CYP4F2 and CYP4F3. PMID 15716582, 19783438. Closed in the default model.
- Docosanedioicacid [endoplasmic reticulum] => Docosanedioicacid [cytosol]. Transport of Docosanedioic Acid by Diffusion, no gene assigned. PMID 10331655, 11478366. Closed in the default model.
- Docosanedioicacid [cytosol] <=> Docosanedioicacid [extracellular]. Excretion of Docosanedioic Acid, no gene assigned. PMID 15716582.
- behenic acid + NADPH + O2 => H2O + NADP+ + W-Hydroxydocosanoicacid in the endoplasmic reticulum. Fatty Acid Omega Oxidation (C22->W-Ohc22), Endoplasmatic Reticulum, encoded by CYP4F2 and CYP4F3. PMID 15716582, 19783438.
- W-Hydroxydocosanoicacid [endoplasmic reticulum] <=> W-Hydroxydocosanoicacid [cytosol]. Transport of W-Hydroxydocosanoic Acid by Diffusion, no gene assigned. PMID 10331655, 11478366.
- H2O + 2 NAD+ + W-Hydroxydocosanoicacid => 2 H+ + 2 NADH + Docosanedioicacid in the cytosol. Fatty Acid Omega Oxidation (W-Ohc22->C22Dc), encoded by ALDH3A2 and ADH5. PMID 15716582.
- (2E)-decenoyl-CoA + CoA + H2O + NAD+ => acetyl-CoA + H+ + NADH + octanoyl-CoA in the peroxisome. Fatty Acid Beta Oxidation (C10:1->C8:0), Peroxisomal, encoded by ACAA1 and EHHADH and HSD17B4. PMID 20558530.
- (2E)-dodecenoyl-CoA + CoA + H2O + NAD+ => acetyl-CoA + decanoyl-CoA + H+ + NADH in the peroxisome. Fatty Acid Beta Xoidation (C12:1->C10), Peroxisomal, encoded by ACAA1 and EHHADH and HSD17B4. PMID 10709653, 11296696, 11330072, 16766224.
- 2-hydroxyphytanoyl-CoA + H2O + NADP+ => formyl-CoA + 2 H+ + NADPH + pristanic acid in the peroxisome. Fatty Acid Alpha Oxidation (2-Hydroxyphytanoyl Coenzyme A) (NADP), Peroxisomal, encoded by ALDH3A2 and HACL1. PMID 11356164, 8144536.
- 2-hydroxyphytanoyl-CoA + H2O + NAD+ => formyl-CoA + 2 H+ + NADH + pristanic acid in the peroxisome. Fatty Acid Alpha Oxidation (2-Hydroxyphytanoyl Coenzyme A) (NAD), Peroxisomal, encoded by ALDH3A2 and HACL1. PMID 11591435. Closed in the default model.
- H+ + NADPH + O2 + palmitate => H2O + NADP+ + 16-hydroxyhexadecanoic acid in the endoplasmic reticulum. Fatty Acid Omega Oxidation (C16->W-Ohc16), Endoplasmatic Reticulum, encoded by CYP4F2 and CYP4F3. PMID 4703570, 9827430, 15060085. Closed in the default model.
- 16-hydroxyhexadecanoic acid [endoplasmic reticulum] => 16-hydroxyhexadecanoic acid [cytosol]. Transport of W-Hydroxypalmitic Acid by Diffusion, no gene assigned. PMID 10331655, 11478366. Closed in the default model.
- 16-hydroxyhexadecanoic acid + H2O + 2 NAD+ => 3 H+ + 2 NADH + Hexadecanediocacid in the cytosol. Fatty Acid Omega Oxidation (W-Ohc16->C16Dc), encoded by ALDH3A2 and ADH5. PMID 15060085, 4062873.
- Hexadecanediocacid [cytosol] <=> Hexadecanediocacid [endoplasmic reticulum]. Transport of Hexadecanedioc Acid by Diffusion, no gene assigned. PMID 10331655, 11478366.
- ATP + CoA + Hexadecanediocacid => AMP + PPi + Hexadecanedioyl Coenzyme A in the endoplasmic reticulum. Fatty Acid Activation (C16Dc), Endoplasmatic Reticulum, encoded by ACSL5. PMID 15060085, 4062873.
- Hexadecanedioyl Coenzyme A [endoplasmic reticulum] <=> Hexadecanedioyl Coenzyme A [cytosol]. Transport of Hexadecanedioyl Coa, encoded by DBI. PMID 20511713, 11859412, 16908521, 8001684.
- Hexadecanedioyl Coenzyme A [endoplasmic reticulum] => Hexadecanedioyl Coenzyme A [peroxisome]. Transport of Hexadecanedioyl Coa, encoded by DBI. PMID 20511713, 11859412, 16908521, 8001684.
- CoA + H2O + NAD+ + O2 + Hexadecanedioyl Coenzyme A => acetyl-CoA + H+ + H2O2 + NADH + Tetradecanedioyl Coenzyme A in the peroxisome. Fatty Acid Beta Oxidation (C16Dc->C14Dc), Peroxisomal, encoded by ACAA1 and EHHADH and HSD17B4 and ACOX1. PMID 15060085, 9827430.
- CoA + H2O + NAD+ + O2 + Tetradecanedioyl Coenzyme A => acetyl-CoA + H+ + H2O2 + NADH + Dodecanedioyl Coenzyme A in the peroxisome. Fatty Acid Beta Oxidation (C14Dc->C12Dc), Peroxisomal, encoded by ACAA1 and EHHADH and HSD17B4 and ACOX1. PMID 15060085, 9827430, 12651823.
- H2O + Dodecanedioyl Coenzyme A => CoA + H+ + Dodecanedioic Acid in the peroxisome. Thioesterification of Dodecanedioyl Coenzyme A for Release into Cytosol, encoded by ACOT8. PMID 15007068, 18538142, 16141203.
- Dodecanedioic Acid [peroxisome] <=> Dodecanedioic Acid [cytosol]. Transport of Dodecanedioic Acid by Diffusion, no gene assigned. PMID 20086080, 16829065, 19801636, 10446294.
- ATP + CoA + Dodecanedioic Acid => AMP + PPi + Dodecanedioyl Coenzyme A in the cytosol. Activation of Dodecanedioic Acid, no gene assigned. PMID 16103133. Closed in the default model.
- CoA + H2O + NAD+ + O2 + Dodecanedioyl Coenzyme A => acetyl-CoA + H+ + H2O2 + NADH + Sebacoyl Coenzyme A in the peroxisome. Fatty Acid Beta Oxidation (C12Dc->C10Dc), Peroxisomal, encoded by ACAA1 and EHHADH and HSD17B4 and ACOX1. PMID 15060085, 9827430, 20543534.
- CoA + H2O + NAD+ + O2 + Sebacoyl Coenzyme A => acetyl-CoA + H+ + H2O2 + NADH + Suberyl Coenzyme A in the peroxisome. Fatty Acid Beta Oxidation (C10Dc->C8Dc), encoded by ACAA1 and EHHADH and HSD17B4 and ACOX1. PMID 15060085, 9827430.
- CoA + H2O + NAD+ + O2 + Suberyl Coenzyme A => acetyl-CoA + H+ + H2O2 + NADH + Adipoyl Coenzyme A in the peroxisome. Fatty Acid Beta Oxidation (C8Dc->C6Dc), Peroxisomal, encoded by ACAA1 and EHHADH and HSD17B4 and ACOX1. PMID 15060085, 9827430.
- L-carnitine + Adipoyl Coenzyme A <=> CoA + Adipoyl Carnitine in the peroxisome. Production of Adipoyl Carnitine, encoded by CROT. PMID 15060085, 18264800, 20560540.
- H2O + Adipoyl Coenzyme A => CoA + H+ + Adipic Acid in the peroxisome. Thioesterification of Adipoyl Coenzyme A for Release into Cytosol, encoded by ACOT8. PMID 15007068, 18538142, 16141203.
- Adipic Acid [peroxisome] <=> Adipic Acid [cytosol]. Transport into Cytosol (Diffusion), no gene assigned. PMID 20086080, 16829065, 19801636, 10446294.
- ATP + CoA + Adipic Acid => AMP + PPi + Adipoyl Coenzyme A in the cytosol. Activation of Adipic Acid for Formation of Adipoyl Carnitine, no gene assigned. PMID 16103133. Closed in the default model.
- CoA + H2O + NAD+ + O2 + Adipoyl Coenzyme A => acetyl-CoA + H+ + H2O2 + NADH + succinyl-CoA in the peroxisome. Fatty Acid Beta Oxidation (C6Dc->C4Dc), Peroxisomal, encoded by ACAA1 and EHHADH and HSD17B4 and ACOX1. PMID 15060085, 9827430.
- L-carnitine + succinyl-CoA <=> CoA + Succinyl Carnitine in the peroxisome. Production of Succinyl Carnitine, encoded by CROT. PMID 15060085, 18264800, 20560540.
- H2O + succinyl-CoA => CoA + H+ + succinate in the peroxisome. Thioesterification of Succinyl Coenzyme A for Release into Cytosol, encoded by ACOT8 or ACOT4. PMID 15007068, 18538142, 16141203.
- H2O + O2 + Adipoyl Coenzyme A => H2O2 + 3-Hydroxy-Adipoyl Coenzyme A in the peroxisome. Formation of 3-Hydroxy-Adipoyl Coa (EC 1.3.3.6, 4.2.1.17), encoded by (EHHADH and ACOX1) or (ECH1 and ACOX1). PMID 2739576.
- H2O + 3-Hydroxy-Adipoyl Coenzyme A => CoA + H+ + 3-Hydroxy-Adipate in the peroxisome. Formation of 3-Hydroxy-Adipate, no gene assigned. PMID 2739576.
- H2O + Suberyl Coenzyme A => CoA + H+ + Suberic Acid in the peroxisome. Thioesterification of Suberyl Coenzyme A for Release into Cytosol, encoded by ACOT8. PMID 15007068, 18538142, 16141203.
- Suberic Acid [peroxisome] <=> Suberic Acid [cytosol]. Transport of Suberic Acid into Cytosol (Diffusion), no gene assigned. PMID 20086080, 16829065, 19801636, 10446294.
- ATP + CoA + Suberic Acid => AMP + PPi + Suberyl Coenzyme A in the cytosol. Activation of Suberic Acid for Formation of Suberyl Carnitine, no gene assigned. PMID 16103133. Closed in the default model.
- L-carnitine + Suberyl Coenzyme A <=> CoA + Suberyl Carnitine in the peroxisome. Production of Suberyl Carnitine, encoded by CROT. PMID 15060085, 18264800, 20560540.
- H2O + O2 + Suberyl Coenzyme A => H2O2 + 3-Hydoxy-Suberyl Coenzyme A in the peroxisome. Formation of 3-Hydoxy-Suberyl Coa (EC 1.3.3.6, 4.2.1.17), encoded by (EHHADH and ACOX1) or (ECH1 and ACOX1).
- H2O + 3-Hydoxy-Suberyl Coenzyme A => CoA + H+ + 3-Hydoxy-Suberic Acid in the peroxisome. Formation of 3-Hydoxy-Suberic Acid, no gene assigned.
- L-carnitine + Sebacoyl Coenzyme A <=> CoA + Sebacoyl Carnitine in the peroxisome. Production of Sebacoyl Carnitine, encoded by CROT. PMID 15060085, 18264800, 20560540.
- H2O + Sebacoyl Coenzyme A => CoA + H+ + Sebacicacid in the peroxisome. Thioesterification of Sebacoylcoa for Release into Cytosol, encoded by ACOT8. PMID 15007068, 18538142, 16141203. Closed in the default model.
- Sebacicacid [peroxisome] => Sebacicacid [cytosol]. Transport of Sebacic Acid into Cytosol (Diffusion), no gene assigned. PMID 20086080, 16829065, 19801636, 10446294. Closed in the default model.
- H2O + O2 + Sebacoyl Coenzyme A => H2O2 + 3-Hydroxy-Sebacoyl Coenzyme A in the peroxisome. Formation of 3-Hydroxy-Sebacoyl Coa (EC 1.3.3.6, 4.2.1.17), encoded by (EHHADH and ACOX1) or (ECH1 and ACOX1). PMID 8295400, 14708889, 1444166.
- H2O + 3-Hydroxy-Sebacoyl Coenzyme A => CoA + H+ + 3-Hydroxy-Sebacic Acid in the peroxisome. Formation of 3-Hydroxy-Sebacic Acid, no gene assigned. PMID 8295400, 14708889, 1444166.
- L-carnitine + Dodecanedioyl Coenzyme A <=> CoA + Dodecanedioyl Carnitine in the peroxisome. Production of Dodecanedioyl Carnitine, encoded by CROT. PMID 15060085, 18264800, 20560540.
- CoA + FAD + H2O + heptadecanoyl-CoA + NAD+ => acetyl-CoA + FADH2 + H+ + NADH + pentadecanoyl-CoA in the mitochondria. Fatty Acid Beta Oxidation (C17->C15), Mitochondrial, encoded by ACADVL and HADHA and HADHB. PMID 18391478.
- 6 CoA + 6 FAD + 6 H2O + 6 NAD+ + pentadecanoyl-CoA => 6 acetyl-CoA + 6 FADH2 + 6 H+ + 6 NADH + propanoyl-CoA in the mitochondria. Beta Oxidation of Long Chain Fatty Acid (Odd Chain) (EC 1.3.99.3), encoded by ACADM or ACADS. PMID 2565344.
- CoA + FAD + H2O + NAD+ + pentadecanoyl-CoA => acetyl-CoA + FADH2 + H+ + NADH + Tridecanoyl Coenzyme A in the mitochondria. Fatty Acid Beta Oxidation (C15->C13), Mitochondrial, encoded by ACADVL and HADHA and HADHB. PMID 18391478.
- CoA + FAD + H2O + NAD+ + Tridecanoyl Coenzyme A => acetyl-CoA + FADH2 + H+ + NADH + Undecanoyl Coenzyme A in the mitochondria. Fatty Acid Beta Oxidation (C13->C11), Mitochondrial, encoded by ACADVL and HADHA and HADHB. PMID 18391478.
- CoA + FAD + H2O + NAD+ + Undecanoyl Coenzyme A => acetyl-CoA + FADH2 + H+ + NADH + Nonanoyl Coenzyme A in the mitochondria. Fatty Acid Beta Oxidation (C11->C9), Mitochondrial, encoded by ACADM and ECHS1 and HADH and ACAA2. PMID 18391478.
- CoA + FAD + H2O + NAD+ + Nonanoyl Coenzyme A => acetyl-CoA + FADH2 + H+ + NADH + Heptanoyl Coenzyme A in the mitochondria. Fatty Acid Beta Oxidation (C9->C7), Mitochondrial, encoded by ACADM and ECHS1 and HADH and ACAA2. PMID 18391478.
- CoA + FAD + H2O + NAD+ + Heptanoyl Coenzyme A => acetyl-CoA + FADH2 + H+ + NADH + Pentanoyl Coenzyme A in the mitochondria. Fatty Acid Beta Oxidation (C7->C5), Mitochondrial, encoded by ACADM and ECHS1 and HADH and ACAA2. PMID 18391478.
- CoA + FAD + H2O + NAD+ + Pentanoyl Coenzyme A => acetyl-CoA + FADH2 + H+ + NADH + propanoyl-CoA in the mitochondria. Fatty Acid Beta Oxidation (C5->C3), Mitochondrial, encoded by ACADS and ECHS1 and HADH and ACAA2. PMID 10200137.
- CoA + FAD + H2O + linoleoyl-CoA + NAD+ => acetyl-CoA + FADH2 + H+ + NADH + 7,10-Hexadecadienoyl Coenzyme A in the mitochondria. Fatty Acid Beta Oxidation (C18:2->C16:2), Mitochondrial, encoded by ACADVL and HADHA and HADHB.
- CoA + FAD + H2O + NAD+ + 7,10-Hexadecadienoyl Coenzyme A => acetyl-CoA + FADH2 + H+ + NADH + 5,8-Tetradecadienoyl Coenzyme A in the mitochondria. Fatty Acid Beta Oxidation (C16:2->C14:2), Mitochondrial, encoded by ACADVL and HADHA and HADHB. PMID 20195903, 20490924, 17143551.
- FAD + H2O + linoleoyl-CoA => FADH2 + 3-Hydroxyoctadecadienoyl Coenzyme A in the mitochondria. Fatty Acid Beta Oxidation (C18:2->C18:2Oh), Mitochondrial, encoded by ACADVL and HADHA. PMID 9510849.
- 3-Hydroxyoctadecadienoyl Coenzyme A [mitochondria] <=> 3-Hydroxyoctadecadienoyl Coenzyme A [cytosol]. Transport of 3-Hydroxyoctadecadienoyl Coenzyme A from Mitochondria into Cytosol, encoded by DBI. PMID 20511713, 11859412, 16908521, 8001684.
- (4Z,7Z,10Z,13Z,16Z)-docosapentaenoyl-CoA + FAD => FADH2 + 2,4,7,10,13,16-Docosahexenoyl Coenzyme A in the mitochondria. Fatty Acid Beta Oxidation (C22:5->C22:6), Mitochondrial, encoded by ACADVL. PMID 17374501.
- H+ + NADPH + 2,4,7,10,13,16-Docosahexenoyl Coenzyme A => NADP+ + 3,7,10,13,16-Docosapentenoyl Coenzyme A in the mitochondria. Fatty Acid Beta Oxidation (C22:6->C22:5), Mitochondrial, encoded by DECR1. PMID 7818482.
- 3,7,10,13,16-Docosapentenoyl Coenzyme A => 2,7,10,13,16-Docosapentenoyl Coenzyme A in the mitochondria. Isomerization (C22:5), Mitochondrial, encoded by ECI1. PMID 15351645.
- CoA + H2O + NAD+ + 2,7,10,13,16-Docosapentenoyl Coenzyme A => acetyl-CoA + H+ + NADH + 5,8,11,14-Eicosatetraenoyl Coenzyme A in the mitochondria. Fatty Acid Beta Oxidation (C22:5->C20:4), Mitochondrial, encoded by HADHA and HADHB. PMID 20195903, 20490924, 17143551.
- CoA + FAD + H2O + NAD+ + 5,8,11,14-Eicosatetraenoyl Coenzyme A => acetyl-CoA + FADH2 + H+ + NADH + 3,6,9,12-Octadecatetraenoyl Coenzyme A in the mitochondria. Fatty Acid Beta Oxidation (C20:4->C18:4), Mitochondrial, encoded by ACADVL and HADHA and HADHB. PMID 20195903, 20490924, 17143551.
- 3,6,9,12-Octadecatetraenoyl Coenzyme A => 2,6,9,12-Octadecatetraenoyl Coenzyme A in the mitochondria. Isomerization of (C18:4), Mitochondrial, encoded by ECI1. PMID 15351645.
- CoA + H2O + NAD+ + 2,6,9,12-Octadecatetraenoyl Coenzyme A => acetyl-CoA + H+ + NADH + 4,7,10-Hexadecatrienoyl Coenzyme A in the mitochondria. Fatty Acid Beta Oxidation (C18:4->C16:3), Mitochondrial, encoded by HADHA and HADHB. PMID 20195903, 20490924, 17143551.
- (4Z,7Z,10Z,13Z,16Z,19Z)-docosahexaenoyl-CoA + FAD => FADH2 + 2,4,7,10,13,16,19-Docosaheptenoyl Coenzyme A in the mitochondria. Fatty Acid Beta Oxidation (C22:6->C22:7), Mitochondrial, encoded by ACADVL. PMID 17374501.
- H+ + NADPH + 2,4,7,10,13,16,19-Docosaheptenoyl Coenzyme A => NADP+ + 3,7,10,13,16,19-Docosahexenoyl Coenzyme A in the mitochondria. Fatty Acid Beta Oxidation (C22:7->C22:6), Mitochondrial, encoded by DECR1. PMID 7818482.
- 3,7,10,13,16,19-Docosahexenoyl Coenzyme A => 2,7,10,13,16,19-Docosahexenoyl Coenzyme A in the mitochondria. Isomerization (C22:6), Mitochondrial, encoded by ECI1. PMID 15351645.
- CoA + H2O + NAD+ + 2,7,10,13,16,19-Docosahexenoyl Coenzyme A => acetyl-CoA + H+ + NADH + 5,8,11,14,17-Eicosapentenoyl Coenzyme A in the mitochondria. Fatty Acid Beta Oxidation (C22:6->C20:5), Mitochondrial, encoded by ACADVL and HADHA and HADHB. PMID 20195903, 20490924, 17143551.
- CoA + FAD + H2O + NAD+ + 5,8,11,14,17-Eicosapentenoyl Coenzyme A => acetyl-CoA + FADH2 + H+ + NADH + 3,6,9,12,15-Octadecapentenoyl Coenzyme A in the mitochondria. Fatty Acid Beta Oxidation (C20:5->C18:5), Mitochondrial, encoded by ACADVL and HADHA and HADHB. PMID 20195903, 20490924, 17143551.
- 3,6,9,12,15-Octadecapentenoyl Coenzyme A => 2,6,9,12,15-Octadecapentenoyl Coenzyme A in the mitochondria. Isomerization (C18:5), Mitochondrial, encoded by ECI1. PMID 15351645.
- CoA + H2O + NAD+ + 2,6,9,12,15-Octadecapentenoyl Coenzyme A => acetyl-CoA + H+ + NADH + 4,7,10,13-Hexadecatetraenoyl Coenzyme A in the mitochondria. Fatty Acid Beta Oxidation (C18:5->C16:4), Mitochondrial, encoded by ACADVL and HADHA and HADHB. PMID 20195903, 20490924, 17143551.
- H2O + 5,8,11,14,17-Eicosapentenoyl Coenzyme A => CoA + H+ + 5,8,11,14,17-Eicosapentenoic Acid in the mitochondria. Hydrolysis of 5, 8, 11, 14, 17-Eicosapentenoylcoa to 5, 8, 11, 14, 17-Eicosapentenoic Acid (EC 3.1.2.2), encoded by ACOT7 or ACOT8 or ACOT13 or ACOT2. PMID 11755680. Closed in the default model.
- (15Z)-tetracosenoyl-CoA + CoA + H2O + NAD+ + O2 => acetyl-CoA + H+ + H2O2 + NADH + 13-Docosenoyl Coenzyme A in the peroxisome. Fatty Acid Beta Oxidation (C24:1->C22:1), Peroxisomal, encoded by ACAA1 and EHHADH and HSD17B4 and ACOX1. PMID 20626744.
- CoA + H2O + NAD+ + O2 + 13-Docosenoyl Coenzyme A => acetyl-CoA + H+ + H2O2 + NADH + 11-Eicosenoyl Coenzyme A in the peroxisome. Fatty Acid Beta Oxidation (C22:1->C20:1), Peroxisomal, encoded by ACAA1 and EHHADH and HSD17B4 and ACOX1. PMID 20626744.
- CoA + H2O + NAD+ + O2 + 11-Eicosenoyl Coenzyme A => acetyl-CoA + H+ + H2O2 + NADH + 9-Octadecenoyl Coenzyme A in the peroxisome. Fatty Acid Beta Xoidation (C20:1->C18:1), Peroxisomal, encoded by ACAA1 and EHHADH and HSD17B4 and ACOX1. PMID 20626744, 3821403.
- CoA + H2O + NAD+ + O2 + 9-Octadecenoyl Coenzyme A => acetyl-CoA + H+ + H2O2 + NADH + 7-Hexadecenoyl Coenzyme A in the peroxisome. Fatty Acid Beta Xoidation (C18:1->C16:1), Peroxisomal, encoded by ACAA1 and EHHADH and HSD17B4 and ACOX1. PMID 10709653, 11296696, 11330072, 16766224, 3821403.
- CoA + H2O + NAD+ + O2 + 7-Hexadecenoyl Coenzyme A => acetyl-CoA + H+ + H2O2 + NADH + 5-Tetradecenoyl Coenzyme A in the peroxisome. Fatty Acid Beta Xoidation (C16:1->C14:1), Peroxisomal, encoded by ACAA1 and EHHADH and HSD17B4 and ACOX1. PMID 10709653, 11296696, 11330072, 16766224.
- CoA + H2O + NAD+ + O2 + 5-Tetradecenoyl Coenzyme A => (3Z)-dodecenoyl-CoA + acetyl-CoA + H+ + H2O2 + NADH in the peroxisome. Fatty Acid Beta Xoidation (C14:1->C12:1), Peroxisomal, encoded by ACAA1 and EHHADH and HSD17B4 and ACOX1. PMID 10709653, 11296696, 11330072, 16766224.
- 3-methylcrotonyl-CoA + H2O => 3-Hydroxyisovaleryl Coenzyme A in the mitochondria. Fatty Acid Beta Oxidation (C5->C5Oh), Mitochondrial, no gene assigned. PMID 8582058.
- 3-Hydroxyisovaleryl Coenzyme A [mitochondria] <=> 3-Hydroxyisovaleryl Coenzyme A [cytosol]. Transport of 3-Hydroxyisovalerylcoa from Mitochondria into the Cytosol, encoded by DBI. PMID 20511713, 11859412, 16908521, 8001684.
- (6Z,9Z)-octadecadienoyl-CoA + CoA + FAD + H2O + NAD+ => acetyl-CoA + FADH2 + H+ + NADH + Trans7,10-Hexadecadienoyl Coenzyme A in the mitochondria. Fatty Acid Beta Oxidation Trans (C18:2->C16:2), Mitochondrial, encoded by ACADVL and HADHA and HADHB. PMID 20195903, 20490924, 17143551.
- FAD + H2O + Trans7,10-Hexadecadienoyl Coenzyme A => FADH2 + 3-Hydroxy Trans7,10-Hexadecadienoyl Coenzyme A in the mitochondria. Fatty Acid Beta Oxidation (C16:2->C16:2Oh), Mitochondrial, encoded by ACADVL and HADHA. PMID 21281499.
- 3-Hydroxy Trans7,10-Hexadecadienoyl Coenzyme A [mitochondria] <=> 3-Hydroxy Trans7,10-Hexadecadienoyl Coenzyme A [cytosol]. Transport of 3-Hydroxy Trans7, 10-Hexadecadienoylcoa from Mitochondria into Cytosol, encoded by DBI. PMID 20511713, 11859412, 16908521, 8001684.
- CoA + FAD + H2O + NAD+ + Trans7,10-Hexadecadienoyl Coenzyme A => acetyl-CoA + FADH2 + H+ + NADH + Trans5,8Tetradecadienoyl Coenzyme A in the mitochondria. Fatty Acid Beta Oxidation Trans (C16:2->C14:2), Mitochondrial, encoded by ACADVL and HADHA and HADHB. PMID 20195903, 20490924, 17143551.
- FAD + H2O + Trans5,8Tetradecadienoyl Coenzyme A => FADH2 + 3-Hydroxy Trans5,8Tetradecadienoyl Coenzyme A in the mitochondria. Fatty Acid Beta Oxidation (C14:2->C14:2Oh), Mitochondrial, encoded by ACADVL and HADHA. PMID 21281499.
- 3-Hydroxy Trans5,8Tetradecadienoyl Coenzyme A [mitochondria] <=> 3-Hydroxy Trans5,8Tetradecadienoyl Coenzyme A [cytosol]. Transport of 3-Hydroxytetradeca Dienoyl Coenzyme A from Mitochondria into Cytosol, encoded by DBI. PMID 20511713, 11859412, 16908521, 8001684.
- CoA + FAD + H2O + NAD+ + Trans5,8Tetradecadienoyl Coenzyme A => acetyl-CoA + FADH2 + H+ + NADH + Trans3,6Dodecadienoyl Coenzyme A in the mitochondria. Fatty Acid Beta Oxidation Trans (C14:2->C12:2), Mitochondrial, encoded by ACADVL and HADHA and HADHB. PMID 20195903, 20490924, 17143551.
- Trans3,6Dodecadienoyl Coenzyme A => Trans2,6Dodecadienoyl Coenzyme A in the mitochondria. Isomerization Trans (C12:2), Mitochondrial, encoded by ECI1. PMID 15351645.
- CoA + H2O + NAD+ + Trans2,6Dodecadienoyl Coenzyme A => acetyl-CoA + H+ + NADH + Trans4Decenoyl Coenzyme A in the mitochondria. Fatty Acid Beta Oxidation Trans (C12:2->C10:1), Mitochondrial, encoded by ECHS1 and HADH and ACAA2. PMID 20195903, 20490924, 17143551.
- FAD + Trans4Decenoyl Coenzyme A => FADH2 + Cis2Trans4Decadienoyl Coenzyme A in the mitochondria. Fatty Acid Beta Oxidation Trans (C10:1->C10:2), Mitochondrial, encoded by ACADM. PMID 15337167.
- H+ + NADPH + Cis2Trans4Decadienoyl Coenzyme A => NADP+ + trans-3-decenoyl-CoA in the mitochondria. Fatty Acid Beta Oxidation Trans (C10:2->C10:1), Mitochondrial, encoded by DECR1. PMID 7818482.
- H2O + Trans7,10-Hexadecadienoyl Coenzyme A => CoA + H+ + 7Z,10Z-Hexadecadienoic Acid in the mitochondria. Hydrolysis of Trans7, 10-Hexadecadienoylcoa to 7Z, 10Z-Hexadecadienoic Acid (EC 3.1.2.2), encoded by ACOT7 or ACOT8 or ACOT13 or ACOT2. PMID 11755680. Closed in the default model.
- glutaryl-CoA [mitochondria] <=> glutaryl-CoA [cytosol]. Transport of Glutaryl Coenzyme A from Mitochondria into Cytosol, encoded by DBI. PMID 20511713, 11859412, 16908521, 8001684.
- isovaleryl-CoA [mitochondria] => isovaleryl-CoA [cytosol]. Transport of Isovaleryl Coenzyme A from Mitochondria into Cytosol, encoded by DBI. PMID 20511713, 11859412, 16908521, 8001684.
- ATP [cytosol] + cis-vaccenic acid [extracellular] + CoA [cytosol] => AMP [cytosol] + PPi [cytosol] + 11-Octadecenoyl Coenzyme A [cytosol]. Uptake of Vaccenic Acid, encoded by SLC27A5 or SLC27A6 or SLC27A1 or SLC27A2 or SLC27A3 or SLC27A4. PMID 16868315, 17901542, 16357361, 17495600.
- 3-Hydroxy-Octadecenoyl Carnitine [cytosol] => 3-Hydroxy-Octadecenoyl Carnitine [extracellular]. Transport of 3-Hydroxy-Octadecenoyl Carnitine into Extra Cellular Space, no gene assigned. PMID 19720082. Closed in the default model.
- ATP + CoA + succinate => AMP + PPi + succinyl-CoA in the cytosol. Activation of Succinate, no gene assigned. PMID 16103133.
- tetradecenoylcarnitine(5) [cytosol] => tetradecenoylcarnitine(5) [extracellular]. Transport of Myristoyl Carnitine into Extra Cellular Space, no gene assigned. PMID 19720082. Closed in the default model.
- Tetradecenoyl Carnitine [cytosol] => Tetradecenoyl Carnitine [extracellular]. Transport of Tetradecenoyl Carnitine into Extra Cellular Space, no gene assigned. PMID 19720082. Closed in the default model.
- (11Z,14Z)-eicosadienoyl-CoA + H2O => CoA + H+ + Cis,Cis-11,14-Eicosadienoic Acid in the cytosol. Acylcoa Hydrolase, Cis, Cis-11, 14-Eicosadienoyl Coenzyme A (EC 3.1.2.2), no gene assigned.
- H2O + hexanoyl-CoA => CoA + H+ + Hexanoate (N-C6:0) in the cytosol. Acylcoa Hydrolase, Cytosolic (EC 3.1.2.2), no gene assigned. Closed in the default model.
- H2O + Tetradecadienoyl Coenzyme A => CoA + H+ + Cia-5,8, Tetradecadienoic Acid in the cytosol. Hydrolysis of Tetradecadienoyl Coenzyme A to Cis-5, 8-Tetradecadienoic Acid (EC 3.1.2.2), no gene assigned. Closed in the default model.
- H2O + Tetradecenoyl Coenzyme A (N-C14:1) => (9E)-tetradecenoic acid + CoA + H+ in the cytosol. Hydrolysis of Fatty Acyl Coenzyme A (14:1), encoded by ACOT1. Closed in the default model.
- H2O + hexanoyl-CoA => CoA + H+ + hexanoic acid in the cytosol. Formation of Hexanoic Acid, no gene assigned. PMID 8371066. Closed in the default model.
- H+ + hexanoic acid + NADPH + O2 => H2O + NADP+ + 5-Hydroxyhexanoic Acid in the cytosol. Formation of 5-Hydroxy-Hexanoate, no gene assigned. PMID 8371066. Closed in the default model.
- H+ + NADPH + O2 + octanoic acid => H2O + NADP+ + 7-Hydroxy-Octanoate in the cytosol. Formation of 7-Hydroxy-Octanoate, no gene assigned. PMID 8799296, 2094705. Closed in the default model.
- butyryl-CoA + CO2 => H+ + Ethylmalonyl Coenzyme A in the cytosol. Formation of Ethylmalonyl Coa, no gene assigned. PMID 500826, 8283379, 22133302, 8725270. Closed in the default model.
- H2O + Ethylmalonyl Coenzyme A => CoA + H+ + Ethylmalonic Acid in the cytosol. Formation of Ethylmalonic Acid, no gene assigned. PMID 500826, 8283379, 22133302, 8725270. Closed in the default model.
- Ethylmalonyl Coenzyme A => Methyl-Succinyl Coenzyme A in the cytosol. Formation of Methyl-Succinyl Coa (EC 1.1.1.27), no gene assigned. PMID 8799296, 2094705. Closed in the default model.
- H2O + Methyl-Succinyl Coenzyme A => CoA + H+ + Methyl-Succinate in the cytosol. Formation of Methyl-Succinate, no gene assigned. PMID 8799296, 2094705. Closed in the default model.
- FAD + heptadecanoyl-CoA => FADH2 + Trans-Delta-2-Heptadecanoyl Coenzyme A in the mitochondria. Dehydrogenation of Heptadecanoyl Coa (EC 1.3.8.8), encoded by ACADL. Closed in the default model.
- H2O + Trans-Delta-2-Heptadecanoyl Coenzyme A => CoA + H+ + Trans-Delta-2-Heptadecanoic Acid in the mitochondria. Hydrolysis of Heptadecenoyl Coa (EC 3.1.2.2), encoded by ACOT7 or ACOT8 or ACOT13 or ACOT2. PMID 11755680. Closed in the default model.
- H2O + trans,cis,cis-2,11,14-eicosatrienoyl-CoA => CoA + H+ + Trans,Cis,Cis-2,11,14-Eicosatrienoic Acid in the cytosol. Hydrolysis of Trans, Cis, Cis-2, 11, 14-Eicosatrienoyl Coenzyme A to Trans, Cis, Cis-2, 11, 14-Eicosatrienoic Acid (EC 3.1.2.2), encoded by ACOT7 or ACOT13 or ACOT11 or ACOT1. PMID 11755680. Closed in the default model.
- FADH2 + Electron Transfer Flavoprotein Oxidized => FAD + Electron Transfer Flavoprotein Reduced in the mitochondria. Electron Transfer Flavoprotein, encoded by ETFB and ETFA. PMID 3170610, 7601336.
- ubiquinone + Electron Transfer Flavoprotein Reduced => ubiquinol + Electron Transfer Flavoprotein Oxidized in the mitochondria. Electron Transfer Flavoprotein-Ubiquinone Oxidoreductase (EC 1.5.5.1), encoded by ETFDH. PMID 10444348, 12049629.
- H2O + phytanoyl-CoA => CoA + H+ + Phytanate in the peroxisome. Peroxisomal Acyl Coenzyme A Thioesterase, encoded by ACOT2. PMID 10944470.
- ATP + CoA + Phytanate => AMP + phytanoyl-CoA + PPi in the peroxisome. Fatty Acid Activation (C16Br), Peroxisomal, encoded by SLC27A2. PMID 11591435.
Boundary reactions, extracellular, both ways: Cis,Cis-11,14-Eicosadienoic Acid.

Subsystem: Fatty acid oxidation